One subsystem of AGORA2 Escherichia coli KTE95, a genome-scale metabolic model of Escherichia coli KTE95, version 2.01: 4 reactions and 3 genes.

reaction | equation | compartment | EC | gene rule | PMID
Dimethylallyltranstransferase | Dimethylallyl diphosphate + Isopentenyl diphosphate -> Geranyl diphosphate + Diphosphate | cytosol | 2.5.1.1 | WGY_RS21125 and unknown gene and WGY_RS06285 and unknown gene | -
Geranyltranstransferase | Geranyl diphosphate + Isopentenyl diphosphate -> Farnesyl diphosphate + Diphosphate | cytosol | 2.5.1.10 | unknown genes and WGY_RS06285 and WGY_RS21125) or WGY_RS21125 | -
Farnesyltranstransferase | Farnesyl diphosphate + Isopentenyl diphosphate -> 2-trans,6-trans,10-trans-geranylgeranyl diphosphate(3-) + Diphosphate | cytosol | 2.5.1.29 | WGY_RS06285 | -
Farnesyltranstransferase (Trans, Trans, Cis-Geranylgeranyl Diphosphate-Generating) | Farnesyl diphosphate + Isopentenyl diphosphate -> Diphosphate + trans,trans,cis-Geranylgeranyl diphosphate | cytosol | 2.5.1.- | WGY_RS22230 | -

Genes: WGY_RS21125, WGY_RS06285, WGY_RS22230

Subsystem: Cholesterol metabolism